484882.0 (lanl/friendlyNets): Biotin metabolism
Organism: Falsiroseomonas stagni
5 reactions and 3 genes.
The model file names no subsystems; reactions are grouped by the subsystem or pathway that their identifiers have in BiGG, VMH, KEGG or MetaCyc, so a group may be only a fragment of its pathway.

- NADPH + H+ + d-biotin d-sulfoxide <-> H2O + NADP + BIOT in the cytosol. Biotin sulfoxide reductase, encoded by SFK41430.1 or SFK41430.1 or SFK46493.1.
- Pimeloyl-CoA + L-Alanine + H+ -> 8-Amino-7-oxononanoate + CoA + CO2 in the cytosol. 6-Carboxyhexanoyl-CoA:L-alanine C-carboxyhexanoyltransferase (decarboxylating) (EC 2.3.1.47), encoded by SFK26009.1.
- S-Adenosyl-L-methionine + 8-Amino-7-oxononanoate -> 7-8-Diaminononanoate + S-Adenosyl-4-methylthio-2-oxobutanoate in the cytosol. S-Adenosyl-L-methionine:8-amino-7-oxononanoate aminotransferase (EC 2.6.1.62), no gene assigned.
- H2O + O-[S-(6-methoxycarbonylhexanoyl)pantetheine-4'-phosphoryl]-L-serine(1-) residue -> Methanol + 7-Hydroxy-7-oxoheptanoyl-[acyl-carrier protein] in the cytosol. pimelyl-[acyl-carrier protein] methyl ester hydrolase (EC 3.1.1.85), no gene assigned.
- 7-Hydroxy-7-oxoheptanoyl-[acyl-carrier protein] + L-Alanine + H+ -> CO2 + 8-Amino-7-oxononanoate + ACP in the cytosol. RXN-11484 (EC 2.3.1.47), encoded by SFK26009.1.

Genes: SFK41430.1, SFK46493.1, SFK26009.1